Legionella pneumophila subsp. pneumophila str. Philadelphia 1 SEED model (ModelSEED/ProjectNotebooks): Deoxyribose and Deoxynucleoside Catabolism
Organism: Legionella pneumophila subsp. pneumophila str. Philadelphia 1
5 reactions and 4 genes.

1. Deoxyadenosine:orthophosphate ribosyltransferase, EC 2.4.2.1
   Phosphate + H+ + Deoxyadenosine <-> Adenine + deoxyribose-1-phosphate  (cytosol)
   Genes: peg.220 or peg.238

2. 2-Deoxy-D-ribose 1-phosphate 1,5-phosphomutase, EC 5.4.2.7
   deoxyribose-1-phosphate <-> deoxyribose-5-phosphate  (cytosol)
   Genes: peg.2305

3. 2-Deoxy-D-ribose-5-phosphate acetaldehyde-lyase, EC 4.1.2.4
   deoxyribose-5-phosphate <-> Acetaldehyde + Glyceraldehyde3-phosphate  (cytosol)
   Genes: peg.237

4. Deoxyguanosine:orthophosphate ribosyltransferase, EC 2.4.2.1
   Phosphate + H+ + Deoxyguanosine <-> Guanine + deoxyribose-1-phosphate  (cytosol)
   Genes: peg.220 or peg.238

5. D-Ribose 1,5-phosphomutase, EC 5.4.2.2
   Ribose 1-phosphate <-> ribose-5-phosphate  (cytosol)
   Genes: peg.2305